One subsystem of workspaceTestingODEs20thAug (franciscozorrilla/Chalmers-iGEM2018), a genome-scale metabolic model of an organism or community that the file does not name: 19 reactions.

1. HMR_3301, EC 1.3.3.6
   linoleoyl-CoA + O2 ⇌ H2O2 + trans,cis,cis-2,9,12-octadecatrienoyl-CoA  (peroxisome)

2. HMR_3302, EC 4.2.1.17
   H2O + trans,cis,cis-2,9,12-octadecatrienoyl-CoA ⇌ (3S)-3-hydroxylinoleoyl-CoA  (peroxisome)

3. HMR_3304, EC 1.1.1.35, 1.1.1.211
   (3S)-3-hydroxylinoleoyl-CoA + NAD+ ⇌ 3-oxolinoleoyl-CoA + H+ + NADH  (peroxisome)

4. HMR_3305, EC 2.3.1.16
   3-oxolinoleoyl-CoA + CoA ⇌ acetyl-CoA + cis,cis-palmito-7,10-dienoyl-CoA  (peroxisome)

5. HMR_3310, EC 2.3.1.16
   3-oxo-cis,cis-7,10-hexadecadienoyl-CoA + CoA ⇌ acetyl-CoA + cis,cis-myristo-5,8-dienoyl-CoA  (peroxisome)

6. HMR_3315, EC 2.3.1.16
   3-oxo-cis,cis-5,8-tetradecadienoyl-CoA + CoA ⇌ acetyl-CoA + cis,cis-3,6-dodecadienoyl-CoA  (peroxisome)

7. HMR_3320, EC 2.3.1.16
   3-oxolaur-6-cis-enoyl-CoA + CoA ⇌ 4-cis-decenoyl-CoA + acetyl-CoA  (peroxisome)

8. Acyl Coenzyme A Oxidase, EC 1.3.3.6
   4-cis-decenoyl-CoA ⇌ 2-trans-4-cis-decadienoyl-CoA + 2 H+  (peroxisome)

9. 2, 4-Dienoyl Coenzyme A Reductase (NADPH), EC 1.3.1.34
   2-trans-4-cis-decadienoyl-CoA + NAD+ ⇌ H+ + NADH + trans-3-decenoyl-CoA  (peroxisome)

10. HMR_3323, EC 5.3.3.8
   (2E)-decenoyl-CoA ⇌ trans-3-decenoyl-CoA  (peroxisome)

11. HMR_3316, EC 5.3.3.8
   cis,cis-3,6-dodecadienoyl-CoA + O2 ⇌ H2O2 + trans,cis-lauro-2,6-dienoyl-CoA  (peroxisome)

12. HMR_3317, EC 4.2.1.17
   H2O + trans,cis-lauro-2,6-dienoyl-CoA ⇌ (3S)-3-hydroxydodec-cis-6-enoyl-CoA  (peroxisome)

13. HMR_3319, EC 1.1.1.35, 1.1.1.211
   (3S)-3-hydroxydodec-cis-6-enoyl-CoA + NAD+ ⇌ 3-oxolaur-6-cis-enoyl-CoA + H+ + NADH  (peroxisome)

14. HMR_3311, EC 1.3.3.6
   cis,cis-myristo-5,8-dienoyl-CoA + O2 ⇌ H2O2 + trans-2-cis,cis-5,8-tetradecatrienoyl-CoA  (peroxisome)

15. HMR_3312, EC 4.2.1.17
   H2O + trans-2-cis,cis-5,8-tetradecatrienoyl-CoA ⇌ 3(S)-hydroxy-(5Z,8Z)-tetradecadienoyl-CoA  (peroxisome)

16. HMR_3314, EC 1.1.1.35, 1.1.1.211
   3(S)-hydroxy-(5Z,8Z)-tetradecadienoyl-CoA + NAD+ ⇌ 3-oxo-cis,cis-5,8-tetradecadienoyl-CoA + H+ + NADH  (peroxisome)

17. HMR_3306, EC 1.3.3.6
   cis,cis-palmito-7,10-dienoyl-CoA + O2 ⇌ H2O2 + trans,cis,cis-2,7,10-hexadecatrienoyl-CoA  (peroxisome)

18. HMR_3307, EC 4.2.1.17
   H2O + trans,cis,cis-2,7,10-hexadecatrienoyl-CoA ⇌ (3S)-3-hydroxy-cis,cis-palmito-7,10-dienoyl-CoA  (peroxisome)

19. HMR_3309, EC 1.1.1.35, 1.1.1.211
   (3S)-3-hydroxy-cis,cis-palmito-7,10-dienoyl-CoA + NAD+ ⇌ 3-oxo-cis,cis-7,10-hexadecadienoyl-CoA + H+ + NADH  (peroxisome)

Subsystem: Beta oxidation of di-unsaturated fatty acids (n-6) (peroxisomal)